Cardiolipin Biosynthesis CL(a-13:0/i-18:0/i-14:0/i-15:0)[rac] (SMP0574535)

Organism: Bos taurus
Category: Metabolite Pathway / Metabolic
Propagated by homology from SMP0460575

Summary:
Cardiolipin (CL) is an important component of the inner mitochondrial membrane where it constitutes about 20% of the total lipid composition. It is essential for the optimal function of numerous enzymes that are involved in mitochondrial energy metabolism (Wikipedia). Cardiolipin biosynthesis occurs mainly in the mitochondria, but there also exists an alternative synthesis route for CDP-diacylglycerol that takes place in the endoplasmic reticulum. This second route may supplement this pathway. All membrane-localized enzymes are coloured dark green in the image. First, dihydroxyacetone phosphate (or glycerone phosphate) from glycolysis is used by the cytosolic enzyme glycerol-3-phosphate dehydrogenase [NAD(+)] to synthesize sn-glycerol 3-phosphate. Second, the mitochondrial outer membrane enzyme glycerol-3-phosphate acyltransferase esterifies an acyl-group to the sn-1 position of sn-glycerol 3-phosphate to form 1-acyl-sn-glycerol 3-phosphate (lysophosphatidic acid or LPA). Third, the enzyme 1-acyl-sn-glycerol-3-phosphate acyltransferase converts LPA into phosphatidic acid (PA or 1,2-diacyl-sn-glycerol 3-phosphate) by esterifying an acyl-group to the sn-2 position of the glycerol backbone. PA is then transferred to the inner mitochondrial membrane to continue cardiolipin synthesis. Fourth, magnesium-dependent phosphatidate cytidylyltransferase catalyzes the conversion of PA into CDP-diacylglycerol. Fifth, CDP-diacylglycerol--glycerol-3-phosphate 3-phosphatidyltransferase synthesizes phosphatidylglycerophosphate (PGP). Sixth, phosphatidylglycerophosphatase and protein-tyrosine phosphatase dephosphorylates PGP to form phosphatidylglycerol (PG). Last, cardiolipin synthase catalyzes the synthesis of cardiolipin by transferring a phosphatidyl group from a second CDP-diacylglycerol to PG. It requires a divalent metal cation cofactor.

References:
PMID 16305752, PMID 16276094, PMID 19393038